Aminosugar metabolism in Streptococcus mutans N34
Subsystem of AGORA2 Streptococcus mutans N34, a genome-scale metabolic model of Streptococcus mutans N34, version 2.01. It holds 14 reactions and 17 genes.

1. N-Acetylglucosamine Kinase (ACGAMK), EC 2.7.1.59
   N-acetyl-D-glucosamine + ATP → N-acetyl-D-glucosamine 6-phosphate(2-) + ADP + proton  (cytosol)
   Rhea 17420; KEGG R01201; MetaNetX MNXR95249

2. Phosphoacetylglucosamine Mutase (ACGAMPM), EC 5.4.2.3
   N-acetyl-D-glucosamine 6-phosphate(2-) ⇌ N-Acetyl-D-glucosamine 1-phosphate  (cytosol)
   Genes: WP_002284291.1 or SMU66_RS08460
   MetaNetX MNXR95250

3. UDP-N-Acetylglucosamine Diphosphorylase (UAGDP), EC 2.7.7.23
   N-Acetyl-D-glucosamine 1-phosphate + proton + UTP → Diphosphate + UDP-N-acetyl-alpha-D-glucosamine(2-)  (cytosol)
   Genes: 857131.3.646_5_4.peg
   MetaNetX MNXR105033

4. UDP-N-acetylglucosamine 2-epimerase (UAG2E), EC 5.1.3.14
   UDP-N-acetyl-alpha-D-glucosamine(2-) ⇌ UDP-N-acetyl-D-mannosamine  (cytosol)
   Genes: WP_002284315.1 or SMU66_RS08235
   MetaNetX MNXR55976

5. beta-1,4-N-acetylmannosaminyltransferase (UACMAMAT), EC 2.4.1.187
   UDP-N-acetyl-D-mannosamine + Undecaprenyl diphospho N-acetyl-glucosamine ⇌ N-Acetyl-beta-D-mannosaminyl-1,4-N-acetyl-D- glucosaminyldiphosphoundecaprenol + proton + UDP  (cytosol)
   MetaNetX MNXR71097

6. UDP-N-acetyl-D-glucosamine 2-epimerase (Hydrolysis) (UAG2EMA), EC 3.2.1.183, 5.1.3.14, 5.1.3.7
   Water + UDP-N-acetyl-alpha-D-glucosamine(2-) ⇌ N-acetyl-D-mannosamine + proton + UDP  (cytosol)
   Genes: WP_002284315.1 or SMU66_RS08235
   KEGG R00414; MetaNetX MNXR105025

7. N-acetylneuraminate synthase (ACNAMS), EC 2.5.1.56, 4.1.3.19
   N-acetyl-D-mannosamine + Water + Phosphoenolpyruvate → N-acetylneuraminate + hydrogenphosphate  (cytosol)
   Genes: WP_002284696.1
   MetaNetX MNXR26433

8. UDP-N-Acetylglucosamine 4-Epimerase (UAG4E), EC 5.1.3.7
   UDP-N-acetyl-alpha-D-glucosamine(2-) ⇌ UDP-N-acetyl-D-galactosamine(2-)  (cytosol)
   Genes: SMU66_RS04525 or SMU66_RS09250
   MetaNetX MNXR55978

9. UDP-N-acetylglucosamine 1-carboxyvinyltransferase (EC 2.5.1.7) (UAGCVT_r)
   Phosphoenolpyruvate + UDP-N-acetyl-alpha-D-glucosamine(2-) ⇌ hydrogenphosphate + UDP-N-acetyl-3-O-(1-carboxyvinyl)-D-glucosamine  (cytosol)
   Genes: murA [WP_002262937.1] or SMU66_RS03700 or SMU66_RS06280 or WP_002266964.1
   MetaNetX MNXR55980

10. N-Acetylglucosamine-6-Phosphate Deacetylase (AGDC), EC 3.5.1.25
   N-acetyl-D-glucosamine 6-phosphate(2-) + Water → Acetate + D-Glucosamine 6-phosphate  (cytosol)
   Genes: WP_019315675.1 or SMU66_RS01755
   Rhea 22939; KEGG R02059; MetaNetX MNXR95528

11. Glucosamine-6-Phosphate Deaminase (G6PDA), EC 3.5.99.6
   D-Glucosamine 6-phosphate + Water → D-Fructose 6-phosphate + Ammonium  (cytosol)
   Genes: SMU66_RS00980 or WP_002265393.1
   Rhea 12175; KEGG R00765; MetaNetX MNXR99905

12. Glutamine-Fructose-6-Phosphate Transaminase (GF6PTA), EC 2.6.1.16
   D-Fructose 6-phosphate + L-glutamine → D-Glucosamine 6-phosphate + L-glutamate  (cytosol)
   Genes: 857131.3.475.peg
   MetaNetX MNXR100107

13. N-Acetylneuraminate 9-Phosphate Pyruvate-Lyase (Pyruvate-Phosphorylating) (ACNAM9PL), EC 2.5.1.57
   N-acetyl-D-mannosamine 6-phosphate(2-) + Water + Phosphoenolpyruvate → N-Acetylneuraminate 9-phosphate + hydrogenphosphate  (cytosol)
   Genes: WP_002284696.1
   MetaNetX MNXR95288

14. UDPglucosamine 4-epimerase (G4E)
   UDP-glucosamine ⇌ UDP-galactosamine  (cytosol)
   Genes: SMU66_RS04525 or SMU66_RS09250